Alternate Carbon and Nitrogen source, D Amino acids Metabolism in an organism or community that the file does not name
Subsystem of P1_D9 (Mvgnu/glyclact), a genome-scale metabolic model of an organism or community that the file does not name. It holds 4 reactions and 1 gene.
The model file names no subsystems; reactions are grouped by the subsystem or pathway that their identifiers have in BiGG, VMH, KEGG or MetaCyc, so a group may be only a fragment of its pathway.

1. D Amino acid dehydrogenase  pro D
   FAD + D-Proline → 1-Pyrroline-2-carboxylate + FADH2  (cytosol)

2. Delta1 piperideine 2 carboxylate reductase
   1-Pyrroline-2-carboxylate + 2 H+ + NADPH → NADP+ + L-Proline  (cytosol)
   Genes: CLLMHNFB_00175

3. Methionine racemase
   L-Methionine ⇌ D-Methionine  (cytosol)

4. D Amino acid dehydrogenase  D met
   FAD + H2O + D-Methionine → 2-keto-4-methylthiobutyrate + FADH2 + Ammonium  (cytosol)